GCA_010669225.1 (dienerlab/2026_strain_course): L-serine degradation
Organism: an organism or community that the file does not name
4 reactions and 2 genes.

1. L-serine ammonia-lyase (rxn00165_c0), EC 4.3.1.19
   L-Serine -> Pyruvate + NH3  (cytosol)
   Genes: CP048627_1_2102 and CP048627_1_2103

2. L-Serine hydro-lyase (deaminating) (rxn00426_c0), EC 4.3.1.17
   L-Serine <-> H2O + Dehydroalanine  (cytosol)
   Genes: CP048627_1_2102 and CP048627_1_2103

3. 2-Aminoacrylate aminohydrolase (rxn14245_c0), EC 4.3.1.17
   H2O + Dehydroalanine -> Pyruvate + NH3  (cytosol)
   Genes: CP048627_1_2102 and CP048627_1_2103

4. 2-iminopropanoate deaminase (rxn44493_c0), EC 3.5.99.10
   H2O + 2-iminiopropanoate -> Pyruvate + NH3  (cytosol)

Genes: CP048627_1_2102, CP048627_1_2103